Vitamin A metabolism in Homo sapiens
Subsystem of model_modified (SysBioChalmers/EnzymeConstrained_humanModels), a genome-scale metabolic model of Homo sapiens. It holds 6 reactions and 5 genes.

- 9-cis-retinol + NADP+ → 9-cis-retinal + H+ + NADPH in the cytosol. Retinol Dehydrogenase (9-Cis, NADPH) (EC 1.1.1.105), encoded by RDH11 or RDH13 or SDR16C5 or RDH14. PMID 12226107, 12372410, 12435598, 1503811, 15258582, 15322982.
- 9-cis-retinal + H+ + NADPH + O2 → 4-OH-retinal + H2O + NADP+ in the cytosol. RE1906 (EC 2.5.1.18), no gene assigned. PMID 9647871.
- fatty acid-retinol pool + H2O → 11-cis-retinol + H+ + R Total 2 Position in the cytosol. Retinyl Ester Hydrolase (11-Cis), no gene assigned. PMID 1503811.
- 11-cis-retinal + H+ + NADPH + O2 → 4-OH-9-cis-retinal + H2O + NADP+ in the cytosol. RE1905 (EC 2.5.1.18), no gene assigned. PMID 9647871.
- retinol + R Total 2 Coenzyme A → CoA + Fatty Acid Retinol in the cytosol. Retinol Acyltransferase (EC 2.3.1.76), no gene assigned. PMID 1503811.
- H2O + Fatty Acid Retinol → H+ + retinol + R Total 2 Position in the cytosol. Retinyl Ester Hydrolase, encoded by PNPLA4. PMID 1503811, 15955102.

Genes: RDH11, RDH13, SDR16C5, RDH14, PNPLA4